all_models_refined (auz107/DS_Lab): Reactions with no subsystem (part 4 of 6)
Organism: Clostridium acetobutylicum
1203 reactions and 665 genes.

reaction | equation | compartment | EC | gene rule | PMID
atp + 1,2-Diisoheptadecanoyl-sn-glycerol <==> adp + 1,2-diisoheptadecanoyl-sn-glycerol 3-phosphate | ATP + 1,2-Diisoheptadecanoyl-sn-glycerol <-> ADP + 1,2-diisoheptadecanoyl-sn-glycerol 3-phosphate | cytosol | - | CAC1294 | -
glyc3p + fa11coa --> coa + 1-isoheptadecanoyl-sn-glycerol 3-phosphate | fa11coa + Glycerol-3-phosphate -> CoA + 1-isoheptadecanoyl-sn-glycerol 3-phosphate | cytosol | - | CAC1746 and CAC2500 | -
coa + Octodecanoyl-ACP <==> stcoa + ACP | CoA + Octodecanoyl-ACP <-> ACP + strcoa | cytosol | - | CAC3575 | -
stcoa + 1odecg3p --> coa + pa180 | 1-octadecanoyl-sn-glycerol 3-phosphate + strcoa -> CoA + 1,2-dioctadecanoyl-sn-glycerol 3-phosphate | cytosol | - | CAC0965 | -
atp + 12dgr180 <==> adp + pa180 | ATP + 1,2-Diacyl-sn-glycerol dioctadecanoyl <-> ADP + 1,2-dioctadecanoyl-sn-glycerol 3-phosphate | cytosol | - | CAC1294 | -
glyc3p + stcoa --> coa + 1odecg3p | strcoa + Glycerol-3-phosphate -> CoA + 1-octadecanoyl-sn-glycerol 3-phosphate | cytosol | - | CAC1746 and CAC2500 | -
ocdACP + 1odecg3p --> ACP + pa180 | Octadecanoyl-ACP + 1-octadecanoyl-sn-glycerol 3-phosphate -> ACP + 1,2-dioctadecanoyl-sn-glycerol 3-phosphate | cytosol | - | CAC0965 | -
h2o + ACP <==> pan4p + apoACP | H2O + ACP -> apo-ACP + Phosphopantetheine | cytosol | - | - | - Closed in the default model.
h2o + 1odecg3p <==> h + glyc3p + ocdca | H2O + 1-octadecanoyl-sn-glycerol 3-phosphate <-> H+ + Glycerol-3-phosphate + ocdca | cytosol | - | CAP0133 or CAC2246 | -
glyc3p + ddcaACP --> ACP + 1ddecg3p | Dodecanoyl-ACP + Glycerol-3-phosphate -> ACP + 1-dodecanoyl-sn-glycerol 3-phosphate | cytosol | - | CAC1746 and CAC2500 | -
ddcaACP + 1ddecg3p --> ACP + pa120 | Dodecanoyl-ACP + 1-dodecanoyl-sn-glycerol 3-phosphate -> ACP + 1,2-didodecanoyl-sn-glycerol 3-phosphate | cytosol | - | CAC0965 | -
h2o + 1ddecg3p <==> h + glyc3p + ddca | H2O + 1-dodecanoyl-sn-glycerol 3-phosphate <-> H+ + Glycerol-3-phosphate + ddca | cytosol | - | CAP0133 or CAC2246 | -
glyc3p + ocdACP --> ACP + 1odecg3p | Octadecanoyl-ACP + Glycerol-3-phosphate -> ACP + 1-octadecanoyl-sn-glycerol 3-phosphate | cytosol | - | CAC1746 and CAC2500 | -
glyc3p + myrsACP --> ACP + 1tdecg3p | Myristoyl-ACP + Glycerol-3-phosphate -> ACP + 1-tetradecanoyl-sn-glycerol 3-phosphate | cytosol | - | CAC1746 and CAC2500 | -
h2o + 1tdecg3p <==> h + glyc3p + ttdca | H2O + 1-tetradecanoyl-sn-glycerol 3-phosphate <-> H+ + Glycerol-3-phosphate + Myristic acid | cytosol | - | CAP0133 or CAC2246 | -
glyc3p + hdeACP --> ACP + 1hdec9eg3p | Hexadecenoyl-ACP + Glycerol-3-phosphate -> ACP + 1-hexadec-9-enoyl-sn-glycerol 3-phosphate | cytosol | - | CAC1746 and CAC2500 | -
hdeACP + 1hdec9eg3p --> ACP + pa161 | Hexadecenoyl-ACP + 1-hexadec-9-enoyl-sn-glycerol 3-phosphate -> ACP + 1,2-dihexadec-9-enoyl-sn-glycerol 3-phosphate | cytosol | - | CAC0965 | -
atp + 12dgr161 <==> adp + pa161 | ATP + 1,2-Diacyl-sn-glycerol dihexadec-9-enoyl <-> ADP + 1,2-dihexadec-9-enoyl-sn-glycerol 3-phosphate | cytosol | - | CAC1294 | -
h2o + 1hdec9eg3p <==> h + glyc3p + hdcea | H2O + 1-hexadec-9-enoyl-sn-glycerol 3-phosphate <-> H+ + Glycerol-3-phosphate + hexadecenoate | cytosol | - | CAP0133 or CAC2246 | -
glyc3p + fa6coa --> coa + 1-isohexadecanoyl-sn-glycerol 3-phosphate | fa6coa + Glycerol-3-phosphate -> CoA + 1-isohexadecanoyl-sn-glycerol 3-phosphate | cytosol | - | CAC1746 and CAC2500 | -
glyc3p + octeACP --> ACP + 1odec11eg3p | Octadecenoyl-ACP + Glycerol-3-phosphate -> ACP + 1-octadec-11-enoyl-sn-glycerol 3-phosphate | cytosol | - | CAC1746 and CAC2500 | -
octeACP + 1odec11eg3p --> ACP + pa181 | Octadecenoyl-ACP + 1-octadec-11-enoyl-sn-glycerol 3-phosphate -> ACP + 1,2-dioctadec-11-enoyl-sn-glycerol 3-phosphate | cytosol | - | CAC0965 | -
atp + 12dgr181 <==> adp + pa181 | ATP + 1,2-Diacyl-sn-glycerol dioctadec-11-enoyl <-> ADP + 1,2-dioctadec-11-enoyl-sn-glycerol 3-phosphate | cytosol | - | CAC1294 | -
h2o + 1odec11eg3p <==> h + glyc3p + ocdcea | H2O + 1-octadec-11-enoyl-sn-glycerol 3-phosphate <-> H+ + Glycerol-3-phosphate + octadecenoate | cytosol | - | CAP0133 or CAC2246 | -
glyc3p + palmACP --> ACP + 1hdecg3p | Palmitoyl-ACP + Glycerol-3-phosphate -> ACP + 1-hexadecanoyl-sn-glycerol 3-phosphate | cytosol | - | CAC1746 and CAC2500 | -
h2o + 1hdecg3p <==> h + glyc3p + hdca | H2O + 1-hexadecanoyl-sn-glycerol 3-phosphate -> H+ + Glycerol-3-phosphate + Palmitate | cytosol | - | CAP0133 or CAC2246 | - Closed in the default model.
h2o + g3pe <==> glyc3p + etha | H2O + Glycerophosphoethanolamine <-> Glycerol-3-phosphate + Aminoethanol | cytosol | - | CAP0015 or CAC0430 | -
h2o + g3pc <==> glyc3p + chol | H2O + Glycerophosphocholine <-> Glycerol-3-phosphate + Choline | cytosol | - | CAP0015 or CAC0430 | -
h2o + 2odec11eg3p <==> h + glyc3p + ocdcea | H2O + 2-octadec-11-enoyl-sn-glycerol 3-phosphate <-> H+ + Glycerol-3-phosphate + octadecenoate | cytosol | - | CAP0133 or CAC2246 | -
h2o + 2tdec7eg3p <==> h + glyc3p + ttdcea | H2O + 2-tetradec-7-enoyl-sn-glycerol 3-phosphate <-> H+ + Glycerol-3-phosphate + tetradecenoate | cytosol | - | CAP0133 or CAC2246 | -
h2o + 2tdecg3p <==> h + glyc3p + ttdca | H2O + 2-tetradecanoyl-sn-glycerol 3-phosphate <-> H+ + Glycerol-3-phosphate + Myristic acid | cytosol | - | CAP0133 or CAC2246 | -
h2o + 2ddecg3p <==> h + glyc3p + ddca | H2O + 2-dodecanoyl-sn-glycerol 3-phosphate <-> H+ + Glycerol-3-phosphate + ddca | cytosol | - | CAP0133 or CAC2246 | -
h2o + 1tdec7eg3p <==> h + glyc3p + ttdcea | H2O + 1-tetradec-7-enoyl-sn-glycerol 3-phosphate <-> H+ + Glycerol-3-phosphate + tetradecenoate | cytosol | - | CAP0133 or CAC2246 | -
h2o + 2hdec9eg3p <==> h + glyc3p + hdcea | H2O + 2-hexadec-9-enoyl-sn-glycerol 3-phosphate <-> H+ + Glycerol-3-phosphate + hexadecenoate | cytosol | - | CAP0133 or CAC2246 | -
h2o + 2odecg3p <==> h + glyc3p + ocdca | H2O + 2-octadecanoyl-sn-glycerol 3-phosphate <-> H+ + Glycerol-3-phosphate + ocdca | cytosol | - | CAP0133 or CAC2246 | -
h2o + 2hdecg3p <==> h + glyc3p + hdca | H2O + 2-hexadecanoyl-sn-glycerol 3-phosphate <-> H+ + Glycerol-3-phosphate + Palmitate | cytosol | - | CAP0133 or CAC2246 | -
h2o + 1agpe160 <==> h + hdca + g3pe | H2O + 1-Acyl-sn-glycero-3-phosphoethanolamine hexadecanoyl <-> H+ + Glycerophosphoethanolamine + Palmitate | cytosol | - | CAP0133 or CAC2246 | -
h2o + 2agpe160 <==> h + hdca + g3pe | H2O + 2-Acyl-sn-glycero-3-phosphoethanolamine (n-C16:0) <-> H+ + Glycerophosphoethanolamine + Palmitate | cytosol | - | CAP0133 or CAC2246 | -
h2o + 1agpg160 <==> h + hdca + g3pg | H2O + 1-Acyl-sn-glycero-3-phosphoglycerol hexadecanoyl <-> H+ + Glycerophosphoglycerol + Palmitate | cytosol | - | CAP0133 or CAC2246 | -
h2o + 2agpg160 <==> h + hdca + g3pg | H2O + 2-Acyl-sn-glycero-3-phosphoglycerol hexadecanoyl <-> H+ + Glycerophosphoglycerol + Palmitate | cytosol | - | CAP0133 or CAC2246 | -
h + atp + coa + hdca <==> ppi + amp + pmtcoa | H+ + ATP + CoA + Palmitate <-> PPi + AMP + Palmitoyl-CoA | cytosol | - | - | -
fad + pmtcoa  <==> fadh2 + hdd2coa | FAD + Palmitoyl-CoA <-> FADH2 + (2E)-Hexadecenoyl-CoA | cytosol | - | - | -
3hhdcoa <==> h2o + hdd2coa | (S)-3-Hydroxyhexadecanoyl-CoA <-> H2O + (2E)-Hexadecenoyl-CoA | cytosol | - | CAC2012 or CAC2016 | -
hdca --> cpde0001 | Palmitate -> cpde0001 | cytosol | - | - | -
h2o + 2-Lysolecithin <==> g3pc + cpde0001 | H2O + 2-Lysolecithin <-> Glycerophosphocholine + cpde0001 | cytosol | - | CAC2246 | -
h2o + 1agpe180 <==> g3pe + cpde0001 | H2O + L-2-Lysophosphatidylethanolamine <-> cpde0001 + Glycerophosphoethanolamine | cytosol | - | CAC2246 | -
h2o + L-1-Lysophosphatidylethanolamine <==> g3pe + cpde0001 | H2O + L-1-Lysophosphatidylethanolamine <-> cpde0001 + Glycerophosphoethanolamine | cytosol | - | CAC2246 | -
h2o + 2agpe161 <==> h + g3pe + hdcea | H2O + 2-Acyl-sn-glycero-3-phosphoethanolamine hexadec-9-enoyl <-> H+ + Glycerophosphoethanolamine + hexadecenoate | cytosol | - | CAP0133 or CAC2246 | -
h2o + 1agpe161 <==> h + g3pe + hdcea | H2O + 1-Acyl-sn-glycero-3-phosphoethanolamine hexadec-9-enoyl <-> H+ + Glycerophosphoethanolamine + hexadecenoate | cytosol | - | CAP0133 or CAC2246 | -
h2o + 1agpe180 <==> h + g3pe + ocdcea | H2O + L-2-Lysophosphatidylethanolamine <-> H+ + Glycerophosphoethanolamine + octadecenoate | cytosol | - | CAP0133 or CAC2246 | -
h2o + 2agpe181 <==> h + g3pe + ocdcea | H2O + 2-Acyl-sn-glycero-3-phosphoethanolamine octadec-11-enoyl <-> H+ + Glycerophosphoethanolamine + octadecenoate | cytosol | - | CAP0133 or CAC2246 | -
h2o + 1agpe140 <==> h + g3pe + ttdca | H2O + 1-Acyl-sn-glycero-3-phosphoethanolamine tetradecanoyl <-> H+ + Glycerophosphoethanolamine + Myristic acid | cytosol | - | CAP0133 or CAC2246 | -
h2o + 2agpe140 <==> h + g3pe + ttdca | H2O + 2-Acyl-sn-glycero-3-phosphoethanolamine tetradecanoyl <-> H+ + Glycerophosphoethanolamine + Myristic acid | cytosol | - | CAP0133 or CAC2246 | -
h2o + 2agpe180 <==> h + g3pe + ocdca | H2O + 2-Acyl-sn-glycero-3-phosphoethanolamine (n-C18:0) <-> H+ + Glycerophosphoethanolamine + ocdca | cytosol | - | CAP0133 or CAC2246 | -
h2o + 1agpe141 <==> h + g3pe + ttdcea | H2O + 1-Acyl-sn-glycero-3-phosphoethanolamine tetradec-7-enoyl <-> H+ + Glycerophosphoethanolamine + tetradecenoate | cytosol | - | CAP0133 or CAC2246 | -
h2o + 2agpe120 <==> h + g3pe + ddca | H2O + 2-Acyl-sn-glycero-3-phosphoethanolamine dodecanoyl <-> H+ + Glycerophosphoethanolamine + ddca | cytosol | - | CAP0133 or CAC2246 | -
h2o + 1agpe120 <==> h + g3pe + ddca | H2O + 1-Acyl-sn-glycero-3-phosphoethanolamine dodecanoyl <-> H+ + Glycerophosphoethanolamine + ddca | cytosol | - | CAP0133 or CAC2246 | -
h2o + 2agpe141 <==> h + g3pe + ttdcea | H2O + 2-Acyl-sn-glycero-3-phosphoethanolamine tetradec-7-enoyl <-> H+ + Glycerophosphoethanolamine + tetradecenoate | cytosol | - | CAP0133 or CAC2246 | -
h2o + 2agpg141 <==> h + g3pg + ttdcea | H2O + 2-Acyl-sn-glycero-3-phosphoglycerol tetradec-7-enoyl <-> H+ + Glycerophosphoglycerol + tetradecenoate | cytosol | - | CAP0133 or CAC2246 | -
h2o + 2agpg181 <==> h + g3pg + ocdcea | H2O + 2-Acyl-sn-glycero-3-phosphoglycerol octadec-11-enoyl <-> H+ + Glycerophosphoglycerol + octadecenoate | cytosol | - | CAP0133 or CAC2246 | -
h2o + 1agpg140 <==> h + g3pg + ttdca | H2O + 1-Acyl-sn-glycero-3-phosphoglycerol tetradecanoyl <-> H+ + Glycerophosphoglycerol + Myristic acid | cytosol | - | CAP0133 or CAC2246 | -
h2o + 1agpg120 <==> h + ddca + g3pg | H2O + 1-Acyl-sn-glycero-3-phosphoglycerol dodecanoyl <-> H+ + Glycerophosphoglycerol + ddca | cytosol | - | CAP0133 or CAC2246 | -
h2o + 2agpg120 <==> h + ddca + g3pg | H2O + 2-Acyl-sn-glycero-3-phosphoglycerol dodecanoyl <-> H+ + Glycerophosphoglycerol + ddca | cytosol | - | CAP0133 or CAC2246 | -
h2o + 1agpg180 <==> h + ocdca + g3pg | H2O + 1-Acyl-sn-glycero-3-phosphoglycerol octadecanoyl <-> H+ + Glycerophosphoglycerol + ocdca | cytosol | - | CAP0133 or CAC2246 | -
h2o + 2agpg180 <==> h + ocdca + g3pg | H2O + 2-Acyl-sn-glycero-3-phosphoglycerol octadecanoyl <-> H+ + Glycerophosphoglycerol + ocdca | cytosol | - | CAP0133 or CAC2246 | -
h2o + 1agpg161 <==> h + g3pg + hdcea | H2O + 1-Acyl-sn-glycero-3-phosphoglycerol hexadec-9-enoyl <-> H+ + Glycerophosphoglycerol + hexadecenoate | cytosol | - | CAP0133 or CAC2246 | -
h2o + 1agpg181 <==> h + g3pg + ocdcea | H2O + 1-Acyl-sn-glycero-3-phosphoglycerol octadec-11-enoyl <-> H+ + Glycerophosphoglycerol + octadecenoate | cytosol | - | CAP0133 or CAC2246 | -
h2o + 2agpg140 <==> h + g3pg + ttdca | H2O + 2-Acyl-sn-glycero-3-phosphoglycerol tetradecanoyl <-> H+ + Glycerophosphoglycerol + Myristic acid | cytosol | - | CAP0133 or CAC2246 | -
h2o + 2agpg161 <==> h + g3pg + hdcea | H2O + 2-Acyl-sn-glycero-3-phosphoglycerol hexadec-9-enoyl <-> H+ + Glycerophosphoglycerol + hexadecenoate | cytosol | - | CAP0133 or CAC2246 | -
h2o + 1agpg141 <==> h + g3pg + ttdcea | H2O + 1-Acyl-sn-glycero-3-phosphoglycerol tetradec-7-enoyl <-> H+ + Glycerophosphoglycerol + tetradecenoate | cytosol | - | CAP0133 or CAC2246 | -
etha --> nh4 + acald | Aminoethanol -> NH3 + Acetaldehyde | cytosol | - | CAC2717 and CAC2718 | -
nad + coa + acald <==> nadh + accoa + h | NAD + CoA + Acetaldehyde <-> NADH + H+ + Acetyl-CoA | cytosol | - | CAP0162 or CAP0035 | -
atp + accoa + hco3 <==> adp + pi + h + malcoa | ATP + Acetyl-CoA + H2CO3 -> H+ + Phosphate + ADP + Malonyl-CoA | cytosol | - | CAC2289 | - Closed in the default model.
accoa + btn_co2 <==> malcoa + btn_cbxl | Acetyl-CoA + Carboxybiotin-carboxyl-carrier protein <-> Malonyl-CoA + Holo-[carboxylase] | cytosol | - | CAC3568 and CAC3569 | -
atp + hco3 + btn_cbxl <==> adp + pi + h + btn_co2 | ATP + H2CO3 + Holo-[carboxylase] <-> H+ + Phosphate + ADP + Carboxybiotin-carboxyl-carrier protein | cytosol | - | CAC3570 and CAC3572 and CAC0589 | -
btamp + Apo-[carboxylase] <==> amp + btn_cbxl | Biotinyl-5-AMP + Apo-[carboxylase] <-> AMP + Holo-[carboxylase] | cytosol | - | - | -
accoa + tdcoa <==> coa + 3ohdcoa | Acetyl-CoA + Myristoyl-CoA <-> CoA + 3-Oxopalmitoyl-CoA | cytosol | - | CAC2873 | -
nad + 3hhdcoa <==> nadh + h + 3ohdcoa | NAD + (S)-3-Hydroxyhexadecanoyl-CoA <-> NADH + H+ + 3-Oxopalmitoyl-CoA | cytosol | - | CAC2708 | -
accoa + hxcoa <==> coa + 3oocoa | Acetyl-CoA + Hexanoyl-CoA <-> CoA + 3-Oxooctanoyl-CoA | cytosol | - | CAC2873 | -
nad + 3hocoa <==> nadh + h + 3oocoa | NAD + (S)-Hydroxyoctanoyl-CoA <-> NADH + H+ + 3-Oxooctanoyl-CoA | cytosol | - | CAC2708 | -
accoa + dccoa <==> coa + 3oddcoa | Acetyl-CoA + Decanoyl-CoA <-> CoA + 3-Oxododecanoyl-CoA | cytosol | - | CAC2873 | -
nad + 3hddcoa <==> nadh + h + 3oddcoa | NAD + (S)-3-Hydroxydodecanoyl-CoA <-> NADH + H+ + 3-Oxododecanoyl-CoA | cytosol | - | CAC2708 | -
accoa + ddcoa <==> coa + 3otdcoa | Acetyl-CoA + Lauroyl-CoA <-> CoA + 3-Oxotetradecanoyl-CoA | cytosol | - | CAC2873 | -
nad + 3htdcoa <==> nadh + h + 3otdcoa | NAD + (S)-3-Hydroxytetradecanoyl-CoA <-> NADH + H+ + 3-Oxotetradecanoyl-CoA | cytosol | - | CAC2708 | -
accoa + ppcoa <==> coa + 2maacoa | Acetyl-CoA + Propionyl-CoA <-> CoA + 2-Methylacetoacetyl-CoA | cytosol | - | CAC2873 | -
nad + 3hmbcoa <==> nadh + h + 2maacoa | NAD + 2-methyl-3-hydroxy-butyryl-CoA <-> NADH + H+ + 2-Methylacetoacetyl-CoA | cytosol | - | CAC2708 | -
accoa + occoa <==> coa + 3odcoa | Acetyl-CoA + Octanoyl-CoA <-> CoA + 3-Oxodecanoyl-CoA | cytosol | - | CAC2873 | -
nad + 3hdccoa <==> nadh + h + 3odcoa | NAD + (S)-Hydroxydecanoyl-CoA <-> NADH + H+ + 3-Oxodecanoyl-CoA | cytosol | - | CAC2708 | -
accoa + btcoa <==> coa + 3ohcoa | Acetyl-CoA + Butyryl-CoA <-> CoA + 3-Oxohexanoyl-CoA | cytosol | - | CAC2873 or CAP0078 | -
nad + 3hhcoa <==> nadh + h + 3ohcoa | NAD + (S)-Hydroxyhexanoyl-CoA <-> NADH + H+ + 3-Oxohexanoyl-CoA | cytosol | - | CAC2708 | -
(2) accoa <==> coa + aacoa | 2 Acetyl-CoA <-> CoA + Acetoacetyl-CoA | cytosol | - | CAC2873 or CAP0078 | -
nad + 3hbycoa <==> nadh + h + aacoa | NAD + (S)-3-Hydroxybutyryl-CoA <-> NADH + H+ + Acetoacetyl-CoA | cytosol | - | CAC2708 | -
btcoa + acac <==> but + aacoa | Butyryl-CoA + Acetoacetate <-> Acetoacetyl-CoA + Butyrate | cytosol | - | CAP0163 and CAP0164 | -
h2o + accoa + 3mob --> coa + h + 3c3hmp | H2O + Acetyl-CoA + 3-Methyl-2-oxobutanoate -> H+ + CoA + 2-Isopropylmalate | cytosol | - | CAC3174 or CAC0273 | -
3c3hmp <==> h2o + 2ippm | 2-Isopropylmalate <-> H2O + 2-Isopropylmaleate | cytosol | - | CAC3172 and CAC3173 | -
3c2hmp <==> h2o + 2ippm | 3-Isopropylmalate <-> H2O + 2-Isopropylmaleate | cytosol | - | CAC3172 and CAC3173 | -
accoa + gam1p --> coa + h + acgam1p | Acetyl-CoA + D-Glucosamine1-phosphate -> H+ + CoA + N-Acetyl-D-glucosamine1-phosphate | cytosol | - | CAC3222 | -
utp + acgam1p <==> ppi + uacgam | UTP + N-Acetyl-D-glucosamine1-phosphate <-> PPi + UDP-N-acetylglucosamine | cytosol | - | CAC3222 | -
uacgam <==> uacgala | UDP-N-acetylglucosamine <-> UDP-N-acetyl-D-galactosamine | cytosol | - | CAC1429 or CAC2960 or CAC0731 | -
uacgam + pep <==> pi + h + uaccg | Phosphoenolpyruvate + UDP-N-acetylglucosamine <-> H+ + Phosphate + UDP-N-acetylglucosamine enolpyruvate | cytosol | - | CAC2862 or CAC3539 | -
nadph + h + uaccg --> nadp + uamr | H+ + NADPH + UDP-N-acetylglucosamine enolpyruvate -> NADP + UDP-MurNAc | cytosol | - | CAC0510 | -
h2o + uacgam <==> udp + acmana | H2O + UDP-N-acetylglucosamine <-> UDP + N-Acetyl-D-mannosamine | cytosol | - | CAC2874 or CAC3064 | -
atp + acmana <==> adp + acmanap | ATP + N-Acetyl-D-mannosamine <-> ADP + N-Acetylmannosamine 6-phosphate | cytosol | - | CAC1086 | -
h2o + pep + acmana --> pi + h + acnam | H2O + Phosphoenolpyruvate + N-Acetyl-D-mannosamine -> H+ + Phosphate + Neu5Ac | cytosol | - | CAC2187 | -
(24) uacgam + Anteisopentadecanoyllipoteichoic acid (n=24), linked, unsubstituted <==> (24) udp + Anteisopentadecanoyllipoteichoic acid (n=24), linked, N-acetyl-D-glucosamine | 24 UDP-N-acetylglucosamine + Anteisopentadecanoyllipoteichoic acid (n=24), linked, unsubstituted <-> 24 UDP + Anteisopentadecanoyllipoteichoic acid (n=24), linked, N-acetyl-D-glucosamine | cytosol | - | CAC2875 | -
(24) uacgam + Isohexadecanoyllipoteichoic acid (n=24), linked, unsubstituted <==> (24) udp + Isohexadecanoyllipoteichoic acid (n=24), linked, N-acetyl-D-glucosamine | 24 UDP-N-acetylglucosamine + Isohexadecanoyllipoteichoic acid (n=24), linked, unsubstituted <-> 24 UDP + Isohexadecanoyllipoteichoic acid (n=24), linked, N-acetyl-D-glucosamine | cytosol | - | CAC2875 | -
(24) uacgam + Palmitoyllipoteichoic acid (n=24), linked, unsubstituted <==> (24) udp + Palmitoyllipoteichoic acid (n=24), linked, N-acetyl-D-glucosamine | 24 UDP-N-acetylglucosamine + Palmitoyllipoteichoic acid (n=24), linked, unsubstituted <-> 24 UDP + Palmitoyllipoteichoic acid (n=24), linked, N-acetyl-D-glucosamine | cytosol | - | CAC2875 | -
(24) uacgam + Myristoyllipoteichoic acid (n=24), linked, unsubstituted <==> (24) udp + Myristoyllipoteichoic acid (n=24), linked, N-acetyl-D-glucosamine | 24 UDP-N-acetylglucosamine + Myristoyllipoteichoic acid (n=24), linked, unsubstituted <-> 24 UDP + Myristoyllipoteichoic acid (n=24), linked, N-acetyl-D-glucosamine | cytosol | - | CAC2875 | -
(24) uacgam + Isotetradecanoyllipoteichoic acid (n=24), linked, unsubstituted <==> (24) udp + Isotetradecanoyllipoteichoic acid (n=24), linked, N-acetyl-D-glucosamine | 24 UDP-N-acetylglucosamine + Isotetradecanoyllipoteichoic acid (n=24), linked, unsubstituted <-> 24 UDP + Isotetradecanoyllipoteichoic acid (n=24), linked, N-acetyl-D-glucosamine | cytosol | - | CAC2875 | -
(24) uacgam + Isopentadecanoyllipoteichoic acid (n=24), linked, unsubstituted <==> (24) udp + Isopentadecanoyllipoteichoic acid (n=24), linked, N-acetyl-D-glucosamine | 24 UDP-N-acetylglucosamine + Isopentadecanoyllipoteichoic acid (n=24), linked, unsubstituted <-> 24 UDP + Isopentadecanoyllipoteichoic acid (n=24), linked, N-acetyl-D-glucosamine | cytosol | - | CAC2875 | -
uacgam + cdpglyc <==> cpde0004 | UDP-N-acetylglucosamine + CDPglycerol <-> cpde0004 | cytosol | - | - | -
uacgam <==> uacmam | UDP-N-acetylglucosamine <-> UDP-N-acetyl-D-mannosamine | cytosol | - | CAC2874 or CAC3064 | -
h + accoa + malACP  --> co2 + coa + actACP | H+ + Acetyl-CoA + Malonyl-acyl-carrierprotein- -> CO2 + CoA + Acetoacetyl-ACP | cytosol | - | - | -
nad + etoh <==> nadh + h + acald | NAD + Ethanol <-> NADH + H+ + Acetaldehyde | cytosol | - | CAP0162 or CAP0035 | -
nadph + h + 10-methyl-3-oxo-dodecanoyl-ACP <==> nadp + 10-methyl-3-hydroxy-dodecanoyl-ACP | H+ + NADPH + 10-methyl-3-oxo-dodecanoyl-ACP <-> NADP + 10-methyl-3-hydroxy-dodecanoyl-ACP | cytosol | - | CAC2626 or CAC3462 or CAC3574 | -
10-methyl-3-hydroxy-dodecanoyl-ACP <==> h2o + 10-methyl-trans-dodec-2-enoyl-ACP | 10-methyl-3-hydroxy-dodecanoyl-ACP <-> H2O + 10-methyl-trans-dodec-2-enoyl-ACP | cytosol | - | CAC3571 | -
nadph + h + 10-methyl-trans-dodec-2-enoyl-ACP --> nadp + 10-methyl-dodecanoyl-ACP | H+ + NADPH + 10-methyl-trans-dodec-2-enoyl-ACP -> NADP + 10-methyl-dodecanoyl-ACP | cytosol | - | - | -
h + malACP + 10-methyl-dodecanoyl-ACP --> co2 + ACP + 12-methyl-3-oxo-tetra-decanoyl-ACP | H+ + Malonyl-acyl-carrierprotein- + 10-methyl-dodecanoyl-ACP -> CO2 + ACP + 12-methyl-3-oxo-tetra-decanoyl-ACP | cytosol | - | CAC2008 and CAC3578 or CAC3573 and CAC3578 | -
nadph + h + 12-methyl-3-oxo-tetra-decanoyl-ACP <==> nadp + 12-methyl-3-hydroxy-tetra-decanoyl-ACP | H+ + NADPH + 12-methyl-3-oxo-tetra-decanoyl-ACP <-> NADP + 12-methyl-3-hydroxy-tetra-decanoyl-ACP | cytosol | - | CAC2626 or CAC3462 or CAC3574 | -
12-methyl-3-hydroxy-tetra-decanoyl-ACP <==> h2o + 12-methyl-trans-tetra-dec-2-enoyl-ACP | 12-methyl-3-hydroxy-tetra-decanoyl-ACP <-> H2O + 12-methyl-trans-tetra-dec-2-enoyl-ACP | cytosol | - | CAC3571 | -
nadph + h + 12-methyl-trans-tetra-dec-2-enoyl-ACP --> nadp + 12-methyl-tetra-decanoyl-ACP | H+ + NADPH + 12-methyl-trans-tetra-dec-2-enoyl-ACP -> NADP + 12-methyl-tetra-decanoyl-ACP | cytosol | - | - | -
h + malACP + 12-methyl-tetra-decanoyl-ACP --> co2 + ACP + 14-methyl-3-oxo-hexa-decanoyl-ACP | H+ + Malonyl-acyl-carrierprotein- + 12-methyl-tetra-decanoyl-ACP -> CO2 + ACP + 14-methyl-3-oxo-hexa-decanoyl-ACP | cytosol | - | CAC2008 and CAC3578 or CAC3573 and CAC3578 | -
nadph + h + 14-methyl-3-oxo-hexa-decanoyl-ACP <==> nadp + 14-methyl-3-hydroxy-hexa-decanoyl-ACP | H+ + NADPH + 14-methyl-3-oxo-hexa-decanoyl-ACP <-> NADP + 14-methyl-3-hydroxy-hexa-decanoyl-ACP | cytosol | - | CAC2626 or CAC3462 or CAC3574 | -
14-methyl-3-hydroxy-hexa-decanoyl-ACP <==> h2o + 14-methyl-trans-hexa-dec-2-enoyl-ACP | 14-methyl-3-hydroxy-hexa-decanoyl-ACP <-> H2O + 14-methyl-trans-hexa-dec-2-enoyl-ACP | cytosol | - | CAC3571 | -
nadph + h + 14-methyl-trans-hexa-dec-2-enoyl-ACP --> nadp + 14-methyl-hexa-decanoyl-ACP | H+ + NADPH + 14-methyl-trans-hexa-dec-2-enoyl-ACP -> NADP + 14-methyl-hexa-decanoyl-ACP | cytosol | - | - | -
h + malACP + 11-methyl-dodecanoyl-ACP --> co2 + ACP + 13-methyl-3-oxo-tetra-decanoyl-ACP | H+ + Malonyl-acyl-carrierprotein- + 11-methyl-dodecanoyl-ACP -> CO2 + ACP + 13-methyl-3-oxo-tetra-decanoyl-ACP | cytosol | - | CAC2008 and CAC3578 or CAC3573 and CAC3578 | -
nadph + h + 13-methyl-3-oxo-tetra-decanoyl-ACP <==> nadp + 13-methyl-3-hydroxy-tetra-decanoyl-ACP | H+ + NADPH + 13-methyl-3-oxo-tetra-decanoyl-ACP <-> NADP + 13-methyl-3-hydroxy-tetra-decanoyl-ACP | cytosol | - | CAC2626 or CAC3462 or CAC3574 | -
13-methyl-3-hydroxy-tetra-decanoyl-ACP <==> h2o + 13-methyl-trans-tetra-dec-2-enoyl-ACP | 13-methyl-3-hydroxy-tetra-decanoyl-ACP <-> H2O + 13-methyl-trans-tetra-dec-2-enoyl-ACP | cytosol | - | CAC3571 | -
nadph + h + 13-methyl-trans-tetra-dec-2-enoyl-ACP --> nadp + 13-methyl-tetra-decanoyl-ACP | H+ + NADPH + 13-methyl-trans-tetra-dec-2-enoyl-ACP -> NADP + 13-methyl-tetra-decanoyl-ACP | cytosol | - | - | -
h + malACP + 13-methyl-tetra-decanoyl-ACP --> co2 + ACP + 15-methyl-3-oxo-hexa-decanoyl-ACP | H+ + Malonyl-acyl-carrierprotein- + 13-methyl-tetra-decanoyl-ACP -> CO2 + ACP + 15-methyl-3-oxo-hexa-decanoyl-ACP | cytosol | - | CAC2008 and CAC3578 or CAC3573 and CAC3578 | -
nadph + h + 15-methyl-3-oxo-hexa-decanoyl-ACP <==> nadp + 15-methyl-3-hydroxy-hexa-decanoyl-ACP | H+ + NADPH + 15-methyl-3-oxo-hexa-decanoyl-ACP <-> NADP + 15-methyl-3-hydroxy-hexa-decanoyl-ACP | cytosol | - | CAC2626 or CAC3462 or CAC3574 | -
15-methyl-3-hydroxy-hexa-decanoyl-ACP <==> h2o + 15-methyl-trans-hexa-dec-2-enoyl-ACP | 15-methyl-3-hydroxy-hexa-decanoyl-ACP <-> H2O + 15-methyl-trans-hexa-dec-2-enoyl-ACP | cytosol | - | CAC3571 | -
nadh + h + 15-methyl-trans-hexa-dec-2-enoyl-ACP --> nad + 15-methyl-hexa-decanoyl-ACP | NADH + H+ + 15-methyl-trans-hexa-dec-2-enoyl-ACP -> NAD + 15-methyl-hexa-decanoyl-ACP | cytosol | - | - | -
h + malACP + 10-methyl-undecanoyl-ACP --> co2 + ACP + 12-methyl-3-oxo-tridecanoyl-ACP | H+ + Malonyl-acyl-carrierprotein- + 10-methyl-undecanoyl-ACP -> CO2 + ACP + 12-methyl-3-oxo-tridecanoyl-ACP | cytosol | - | CAC2008 and CAC3578 or CAC3573 and CAC3578 | -
nadph + h + 12-methyl-3-oxo-tridecanoyl-ACP <==> nadp + 12-methyl-3-hydroxy-tridecanoyl-ACP | H+ + NADPH + 12-methyl-3-oxo-tridecanoyl-ACP <-> NADP + 12-methyl-3-hydroxy-tridecanoyl-ACP | cytosol | - | CAC2626 or CAC3462 or CAC3574 | -
12-methyl-3-hydroxy-tridecanoyl-ACP <==> h2o + 12-methyl-trans-tridec-2-enoyl-ACP | 12-methyl-3-hydroxy-tridecanoyl-ACP <-> H2O + 12-methyl-trans-tridec-2-enoyl-ACP | cytosol | - | CAC3571 | -
h + malACP + 8-methyl-nonanoyl-ACP --> co2 + ACP + 10-methyl-3-oxo-undecanoyl-ACP | H+ + Malonyl-acyl-carrierprotein- + 8-methyl-nonanoyl-ACP -> CO2 + ACP + 10-methyl-3-oxo-undecanoyl-ACP | cytosol | - | CAC2008 and CAC3578 or CAC3573 and CAC3578 | -
nadph + h + 10-methyl-3-oxo-undecanoyl-ACP <==> nadp + 10-methyl-3-hydroxy-undecanoyl-ACP | H+ + NADPH + 10-methyl-3-oxo-undecanoyl-ACP <-> NADP + 10-methyl-3-hydroxy-undecanoyl-ACP | cytosol | - | CAC2626 or CAC3462 or CAC3574 | -
10-methyl-3-hydroxy-undecanoyl-ACP <==> h2o + 10-methyl-trans-undec-2-enoyl-ACP | 10-methyl-3-hydroxy-undecanoyl-ACP <-> H2O + 10-methyl-trans-undec-2-enoyl-ACP | cytosol | - | CAC3571 | -
h + malACP + 7-methyl-octanoyl-ACP --> co2 + ACP + 9-methyl-3-oxo-decanoyl-ACP | H+ + Malonyl-acyl-carrierprotein- + 7-methyl-octanoyl-ACP -> CO2 + ACP + 9-methyl-3-oxo-decanoyl-ACP | cytosol | - | CAC2008 and CAC3578 or CAC3573 and CAC3578 | -
nadph + h + 9-methyl-3-oxo-decanoyl-ACP <==> nadp + 9-methyl-3-hydroxy-decanoyl-ACP | H+ + NADPH + 9-methyl-3-oxo-decanoyl-ACP <-> NADP + 9-methyl-3-hydroxy-decanoyl-ACP | cytosol | - | CAC2626 or CAC3462 or CAC3574 | -
9-methyl-3-hydroxy-decanoyl-ACP <==> h2o + 9-methyl-trans-dec-2-enoyl-ACP | 9-methyl-3-hydroxy-decanoyl-ACP <-> H2O + 9-methyl-trans-dec-2-enoyl-ACP | cytosol | - | CAC3571 | -
nadph + h + 9-methyl-trans-dec-2-enoyl-ACP --> nadp + 9-methyl-decanoyl-ACP | H+ + NADPH + 9-methyl-trans-dec-2-enoyl-ACP -> NADP + 9-methyl-decanoyl-ACP | cytosol | - | - | -
h + malACP + 9-methyl-decanoyl-ACP --> co2 + ACP + 11-methyl-3-oxo-dodecanoyl-ACP | H+ + Malonyl-acyl-carrierprotein- + 9-methyl-decanoyl-ACP -> CO2 + ACP + 11-methyl-3-oxo-dodecanoyl-ACP | cytosol | - | CAC2008 and CAC3578 or CAC3573 and CAC3578 | -
nadph + h + 11-methyl-3-oxo-dodecanoyl-ACP <==> nadp + 11-methyl-3-hydroxy-dodecanoyl-ACP | H+ + NADPH + 11-methyl-3-oxo-dodecanoyl-ACP <-> NADP + 11-methyl-3-hydroxy-dodecanoyl-ACP | cytosol | - | CAC2626 or CAC3462 or CAC3574 | -
11-methyl-3-hydroxy-dodecanoyl-ACP <==> h2o + 11-methyl-trans-dodec-2-enoyl-ACP | 11-methyl-3-hydroxy-dodecanoyl-ACP <-> H2O + 11-methyl-trans-dodec-2-enoyl-ACP | cytosol | - | CAC3571 | -
nadph + h + 11-methyl-trans-dodec-2-enoyl-ACP --> nadp + 11-methyl-dodecanoyl-ACP | H+ + NADPH + 11-methyl-trans-dodec-2-enoyl-ACP -> NADP + 11-methyl-dodecanoyl-ACP | cytosol | - | - | -
h + hedacp + malACP --> co2 + ACP + 3-Oxooctodecanoyl-ACP | H+ + Malonyl-acyl-carrierprotein- + hexadecanoyl-acp -> CO2 + ACP + 3-Oxooctodecanoyl-ACP | cytosol | - | CAC2008 and CAC3578 or CAC3573 and CAC3578 | -
nadph + h + 3-Oxooctodecanoyl-ACP <==> nadp + 3-Hydroxyoctodecanoyl-ACP | H+ + NADPH + 3-Oxooctodecanoyl-ACP <-> NADP + 3-Hydroxyoctodecanoyl-ACP | cytosol | - | CAC2626 or CAC3462 or CAC3574 | -
3-Hydroxyoctodecanoyl-ACP <==> h2o + trans-Octodec-2-enoyl-ACP | 3-Hydroxyoctodecanoyl-ACP <-> H2O + trans-Octodec-2-enoyl-ACP | cytosol | - | CAC3571 | -
h + malACP + 4-methyl-pentanoyl-ACP --> co2 + ACP + 6-methyl-3-oxo-heptanoyl-ACP | H+ + Malonyl-acyl-carrierprotein- + 4-methyl-pentanoyl-ACP -> CO2 + ACP + 6-methyl-3-oxo-heptanoyl-ACP | cytosol | - | CAC2008 and CAC3578 or CAC3573 and CAC3578 | -
nadph + h + 6-methyl-3-oxo-heptanoyl-ACP <==> nadp + 6-methyl-3-hydroxy-heptanoyl-ACP | H+ + NADPH + 6-methyl-3-oxo-heptanoyl-ACP <-> NADP + 6-methyl-3-hydroxy-heptanoyl-ACP | cytosol | - | CAC2626 or CAC3462 or CAC3574 | -
6-methyl-3-hydroxy-heptanoyl-ACP <==> h2o + 6-methyl-trans-hept-2-enoyl-ACP | 6-methyl-3-hydroxy-heptanoyl-ACP <-> H2O + 6-methyl-trans-hept-2-enoyl-ACP | cytosol | - | CAC3571 | -
h + decACP + malACP --> co2 + 3oxddACP + ACP | H+ + Malonyl-acyl-carrierprotein- + Decanoyl-ACP -> CO2 + ACP + 3-oxododecanoyl-acp | cytosol | - | CAC2008 and CAC3578 or CAC3573 and CAC3578 | -
nadp + 3hddACP <==> nadph + h + 3oxddACP | NADP + D-3-Hydroxydodecanoyl-[acp] <-> H+ + NADPH + 3-oxododecanoyl-acp | cytosol | - | CAC2626 or CAC3462 or CAC3574 | -
h + butACP + malACP --> co2 + 3oxhACP + ACP | H+ + Malonyl-acyl-carrierprotein- + Butyryl-ACP -> CO2 + ACP + 3-Oxohexanoyl-[acp] | cytosol | - | CAC2008 and CAC3578 or CAC3573 and CAC3578 | -
nadp + 3hhACP <==> nadph + h + 3oxhACP | NADP + D-3-Hydroxyhexanoyl-[acp] <-> H+ + NADPH + 3-Oxohexanoyl-[acp] | cytosol | - | CAC2626 or CAC3462 or CAC3574 | -
h + myrsACP + malACP --> co2 + 3oxhdACP + ACP | H+ + Myristoyl-ACP + Malonyl-acyl-carrierprotein- -> CO2 + ACP + 3-oxohexadecanoyl-acp | cytosol | - | CAC2008 and CAC3578 or CAC3573 and CAC3578 | -
nadp + 3hpaACP <==> nadph + h + 3oxhdACP | NADP + R-3-hydroxypalmitoyl-acyl-carrierprotein- <-> H+ + NADPH + 3-oxohexadecanoyl-acp | cytosol | - | CAC2626 or CAC3462 or CAC3574 | -
h + hexACP + malACP --> co2 + 3oxocACP + ACP | H+ + Malonyl-acyl-carrierprotein- + Hexanoyl-ACP -> CO2 + ACP + 3-oxooctanoyl-acp | cytosol | - | CAC2008 and CAC3578 or CAC3573 and CAC3578 | -
nadp + 3hocACP <==> nadph + h + 3oxocACP | NADP + (R)-3-Hydroxyoctanoyl-[acyl-carrier protein] <-> H+ + NADPH + 3-oxooctanoyl-acp | cytosol | - | CAC2626 or CAC3462 or CAC3574 | -
h + ddcaACP + malACP --> co2 + 3oxtdACP + ACP | H+ + Dodecanoyl-ACP + Malonyl-acyl-carrierprotein- -> CO2 + ACP + 3-oxotetradecanoyl-acp | cytosol | - | CAC2008 and CAC3578 or CAC3573 and CAC3578 | -
nadp + 3htdACP <==> nadph + h + 3oxtdACP | NADP + HMA <-> H+ + NADPH + 3-oxotetradecanoyl-acp | cytosol | - | CAC2626 or CAC3462 or CAC3574 | -
h + malACP + 4-methyl-hexanoyl-ACP --> co2 + ACP + 6-methyl-3-oxo-octanoyl-ACP | H+ + Malonyl-acyl-carrierprotein- + 4-methyl-hexanoyl-ACP -> CO2 + ACP + 6-methyl-3-oxo-octanoyl-ACP | cytosol | - | CAC2008 and CAC3578 or CAC3573 and CAC3578 | -
nadph + h + 6-methyl-3-oxo-octanoyl-ACP <==> nadp + 6-methyl-3-hydroxy-octanoyl-ACP | H+ + NADPH + 6-methyl-3-oxo-octanoyl-ACP <-> NADP + 6-methyl-3-hydroxy-octanoyl-ACP | cytosol | - | CAC2626 or CAC3462 or CAC3574 | -
6-methyl-3-hydroxy-octanoyl-ACP <==> h2o + 6-methyl-trans-oct-2-enoyl-ACP | 6-methyl-3-hydroxy-octanoyl-ACP <-> H2O + 6-methyl-trans-oct-2-enoyl-ACP | cytosol | - | CAC3571 | -
nadh + h + 6-methyl-trans-oct-2-enoyl-ACP --> nad + 6-methyl-octanoyl-ACP | NADH + H+ + 6-methyl-trans-oct-2-enoyl-ACP -> NAD + 6-methyl-octanoyl-ACP | cytosol | - | - | -
h + malACP + 6-methyl-octanoyl-ACP --> co2 + ACP + 8-methyl-3-oxo-decanoyl-ACP | H+ + Malonyl-acyl-carrierprotein- + 6-methyl-octanoyl-ACP -> CO2 + ACP + 8-methyl-3-oxo-decanoyl-ACP | cytosol | - | CAC2008 and CAC3578 or CAC3573 and CAC3578 | -
nadph + h + 8-methyl-3-oxo-decanoyl-ACP <==> nadp + 8-methyl-3-hydroxy-decanoyl-ACP | H+ + NADPH + 8-methyl-3-oxo-decanoyl-ACP <-> NADP + 8-methyl-3-hydroxy-decanoyl-ACP | cytosol | - | CAC2626 or CAC3462 or CAC3574 | -
8-methyl-3-hydroxy-decanoyl-ACP <==> h2o + 8-methyl-trans-dec-2-enoyl-ACP | 8-methyl-3-hydroxy-decanoyl-ACP <-> H2O + 8-methyl-trans-dec-2-enoyl-ACP | cytosol | - | CAC3571 | -
nadh + h + 8-methyl-trans-dec-2-enoyl-ACP --> nad + 8-methyl-decanoyl-ACP | NADH + H+ + 8-methyl-trans-dec-2-enoyl-ACP -> NAD + 8-methyl-decanoyl-ACP | cytosol | - | - | -
h + malACP + 5-methyl-hexanoyl-ACP --> co2 + ACP + 7-methyl-3-oxo-octanoyl-ACP | H+ + Malonyl-acyl-carrierprotein- + 5-methyl-hexanoyl-ACP -> CO2 + ACP + 7-methyl-3-oxo-octanoyl-ACP | cytosol | - | CAC2008 and CAC3578 or CAC3573 and CAC3578 | -
nadph + h + 7-methyl-3-oxo-octanoyl-ACP <==> nadp + 7-methyl-3-hydroxy-octanoyl-ACP | H+ + NADPH + 7-methyl-3-oxo-octanoyl-ACP <-> NADP + 7-methyl-3-hydroxy-octanoyl-ACP | cytosol | - | CAC2626 or CAC3462 or CAC3574 | -
7-methyl-3-hydroxy-octanoyl-ACP <==> h2o + 7-methyl-trans-oct-2-enoyl-ACP | 7-methyl-3-hydroxy-octanoyl-ACP <-> H2O + 7-methyl-trans-oct-2-enoyl-ACP | cytosol | - | CAC3571 | -
nadh + h + 7-methyl-trans-oct-2-enoyl-ACP --> nad + 7-methyl-octanoyl-ACP | NADH + H+ + 7-methyl-trans-oct-2-enoyl-ACP -> NAD + 7-methyl-octanoyl-ACP | cytosol | - | - | -
h + malACP + 12-methyl-tridecanoyl-ACP --> co2 + ACP + 14-methyl-3-oxo-pentadecanoyl-ACP | H+ + Malonyl-acyl-carrierprotein- + 12-methyl-tridecanoyl-ACP -> CO2 + ACP + 14-methyl-3-oxo-pentadecanoyl-ACP | cytosol | - | CAC2008 and CAC3578 or CAC3573 and CAC3578 | -
nadph + h + 14-methyl-3-oxo-pentadecanoyl-ACP <==> nadp + 14-methyl-3-hydroxy-pentadecanoyl-ACP | H+ + NADPH + 14-methyl-3-oxo-pentadecanoyl-ACP <-> NADP + 14-methyl-3-hydroxy-pentadecanoyl-ACP | cytosol | - | CAC2626 or CAC3462 or CAC3574 | -
14-methyl-3-hydroxy-pentadecanoyl-ACP <==> h2o + 14-methyl-trans-pentadec-2-enoyl-ACP | 14-methyl-3-hydroxy-pentadecanoyl-ACP <-> H2O + 14-methyl-trans-pentadec-2-enoyl-ACP | cytosol | - | CAC3571 | -
h + malACP + 6-methyl-heptanoyl-ACP --> co2 + ACP + 8-methyl-3-oxo-nonanoyl-ACP | H+ + Malonyl-acyl-carrierprotein- + 6-methyl-heptanoyl-ACP -> CO2 + ACP + 8-methyl-3-oxo-nonanoyl-ACP | cytosol | - | CAC2008 and CAC3578 or CAC3573 and CAC3578 | -
nadph + h + 8-methyl-3-oxo-nonanoyl-ACP <==> nadp + 8-methyl-3-hydroxy-nonanoyl-ACP | H+ + NADPH + 8-methyl-3-oxo-nonanoyl-ACP <-> NADP + 8-methyl-3-hydroxy-nonanoyl-ACP | cytosol | - | CAC2626 or CAC3462 or CAC3574 | -